Path2Models BMID000000141344: Peptidoglycan biosynthesis
Organism: Thermobaculum terrenum (strain ATCC BAA-798 / YNP1)
15 reactions and 21 genes.
The model assigns no subsystems; reactions are grouped by the KEGG pathway of their KEGG reaction, so a group may be only a fragment of its pathway. Arrows are two-way because the pipeline did not curate directions.

1. UDP-N-acetylmuramoyl-L-alanyl-D-glutamyl-meso-2,6-diaminoheptanedioate:D-alanyl-D-alanine ligase(ADP-forming) (MNXR5251_i), EC 6.3.2.10, 6.3.2.15
   H(+) + UDP-N-acetylmuramoyl-L-alanyl-D-glutamyl-6-carboxy-L-lysyl-D-alanyl-D-alanine + ADP + phosphate <=> UDP-N-acetylmuramoyl-L-alanyl-D-gamma-glutamyl-meso-2,6-diaminoheptanedioate(4-) + ATP + D-alanyl-D-alanine  (intracellular)
   Genes: Tter_1613 or MetaCyc_GHMJ_1664_MONOMER
   KEGG R04617

2. D-alanine:D-alanine ligase (ADP-forming) (MNXR614_i), EC 6.3.2.4
   H(+) + D-alanyl-D-alanine + ADP + phosphate <=> 2 D-alanine zwitterion + ATP  (intracellular)
   Genes: Tter_1603 or MetaCyc_GHMJ_1654_MONOMER
   KEGG R01150

3. UDP-N-acetylmuramoyl-L-alanyl-D-glutamyl-L-lysine:alanyl-D-alanine ligase (ADP-forming) (MNXR56012_i), EC 6.3.2.10
   H(+) + ADP + UDP-N-acetyl-alpha-D-muramoyl-L-alanyl-gamma-D-glutamyl-L-lysyl-D-alanyl-D-alanine + phosphate <=> ATP + D-alanyl-D-alanine + UDP-N-acetylmuramoyl-L-alanyl-D-gamma-glutamyl-L-lysine(3-)  (intracellular)
   Genes: Tter_1613
   KEGG R04573

4. UDP-N-acetylmuramoyl-L-alanyl-D-glutamate:(L)-meso-2,6-diaminoheptanedioate gamma-ligase (ADP-forming) (MNXR5186_i), EC 6.3.2.13
   H(+) + UDP-N-acetylmuramoyl-L-alanyl-D-gamma-glutamyl-meso-2,6-diaminoheptanedioate(4-) + ADP + phosphate <=> ATP + meso-2,6-diaminopimelic acid dizwitterion + UDP-N-acetylmuramoyl-L-alanyl-D-glutamate(4-)  (intracellular)
   Genes: Tter_0951 or MetaCyc_GHMJ_979_MONOMER
   KEGG R02788

5. UDP-N-acetylmuramoyl-L-alanine:D-glutamate ligase(ADP-forming) (MNXR5205_i), EC 6.3.2.9
   H(+) + ADP + phosphate + UDP-N-acetylmuramoyl-L-alanyl-D-glutamate(4-) <=> UDP-N-acetylmuramoyl-L-alaninate(3-) + ATP + D-glutamate  (intracellular)
   Genes: Tter_1608 or MetaCyc_GHMJ_1659_MONOMER
   KEGG R02783

6. UDP-N-acetylmuramate:L-alanine ligase (ADP-forming) (MNXR55986_i), EC 6.3.2.8
   H(+) + UDP-N-acetylmuramoyl-L-alaninate(3-) + ADP + phosphate <=> ATP + L-alanine zwitterion + UDP-N-acetyl-alpha-D-muramate  (intracellular)
   Genes: Tter_1605 or MetaCyc_GHMJ_1656_MONOMER
   KEGG R03193

7. UDP-N-acetylmuramate:NADP+ oxidoreductase (MNXR56251_i), EC 1.1.1.158
   H(+) + NADH(2-) + UDP-N-acetyl-3-O-(1-carboxylatovinyl)-alpha-D-glucosamine <=> UDP-N-acetyl-alpha-D-muramate + NAD(+)  (intracellular)
   Genes: Tter_1604
   KEGG R03191

8. UDP-N-acetylmuramate:NADP+ oxidoreductase (MNXR55988_i), EC 1.1.1.158
   H(+) + UDP-N-acetyl-3-O-(1-carboxylatovinyl)-alpha-D-glucosamine + NADPH <=> NADP(+) + UDP-N-acetyl-alpha-D-muramate  (intracellular)
   Genes: Tter_1604 or MetaCyc_GHMJ_1655_MONOMER
   KEGG R03192

9. undecaprenyl-diphosphate phosphohydrolase (MNXR56541_i), EC 3.6.1.27
   H2O + Undecaprenyl diphosphate <=> H(+) + ditrans,octacis-undecaprenyl phosphate + phosphate  (intracellular)
   Genes: Tter_1039 or MetaCyc_GHMJ_1071_MONOMER
   KEGG R05627

10. UDPMurAc(oyl-L-Ala-D-gamma-Glu-L-Lys-D-Ala-D-Ala):undecaprenyl-phosphate phospho-N-acetylmuramoyl-pentapeptide-transferase (MNXR59903_i), EC 2.7.8.13
   undecaprenyldiphosphonato-N-acetylmuramoyl-L-alanyl-D-gamma-glutamyl-L-lysyl-D-alanyl-D-alanine + UMP(2-) <=> UDP-N-acetyl-alpha-D-muramoyl-L-alanyl-gamma-D-glutamyl-L-lysyl-D-alanyl-D-alanine + ditrans,octacis-undecaprenyl phosphate  (intracellular)
   Genes: Tter_1612
   KEGG R05629

11. UDP-N-acetylmuramoyl-L-alanyl-gamma-D-glutamyl-meso-2,6-diaminopimeloyl-D-alanyl-D-alanine:undecaprenyl-phosphate phospho-N-acetylmuramoyl-pentapeptide-transferase (MNXR36199_i), EC 2.7.8.13
   UDP-N-acetylmuramoyl-L-alanyl-D-glutamyl-6-carboxy-L-lysyl-D-alanyl-D-alanine + ditrans,octacis-undecaprenyl phosphate <=> N-acetylmuramoyl-L-alanyl-D-glutamyl-meso-2,6-diaminopimelyl-D-alanyl-D-alanine-diphosphoundecaprenol + UMP(2-)  (intracellular)
   Genes: Tter_1612 or MetaCyc_GHMJ_1663_MONOMER
   KEGG R05630

12. UDP-N-acetyl-D-glucosamine:undecaprenyl-diphospho-N-acetylmuramoyl-L-alanyl-gamma-D-glutamyl-meso-2,6-diaminopimeloyl-D-alanyl-D-alanine 4-beta-N-acetylglucosaminlytransferase (MNXR55985_i), EC 2.4.1.227
   H(+) + N-acetylmuramoyl-L-alanyl-D-glutamyl-meso-2,6-diaminopimelyl-D-alanyl-D-alanine-diphosphoundecaprenyl-N-acetylglucosamine + UDP <=> N-acetylmuramoyl-L-alanyl-D-glutamyl-meso-2,6-diaminopimelyl-D-alanyl-D-alanine-diphosphoundecaprenol + UDP-N-acetyl-alpha-D-glucosamine(2-)  (intracellular)
   Genes: Tter_1347 or MetaCyc_GHMJ_1388_MONOMER
   KEGG R05032, R06174

13. Phosphoenolpyruvate:UDP-N-acetyl-D-glucosamine 1-carboxyvinyl-transferase (MNXR55980_i), EC 2.5.1.7
   UDP-N-acetyl-alpha-D-glucosamine(2-) + phosphoenolpyruvate <=> UDP-N-acetyl-3-O-(1-carboxylatovinyl)-alpha-D-glucosamine + phosphate  (intracellular)
   Genes: Tter_0223 or MetaCyc_GHMJ_228_MONOMER
   KEGG R00660

14. UDP-N-acetyl-D-glucosamine:N-acetyl-alpha-D-muramyl(oyl-L-Ala-gamma-D-Glu-L-Lys-D-Ala-D-Ala)-diphosphoundecaprenol 4-beta-N-acetylglucosaminlytransferase (MNXR55984_i), EC 2.4.1.227
   H(+) + undecaprenyldiphosphonato-N-acetyl-(N-acetylglucosaminyl)muramoyl-L-alanyl-gamma-D-glutamyl-L-lysyl-D-alanyl-D-alanine + UDP <=> undecaprenyldiphosphonato-N-acetylmuramoyl-L-alanyl-D-gamma-glutamyl-L-lysyl-D-alanyl-D-alanine + UDP-N-acetyl-alpha-D-glucosamine(2-)  (intracellular)
   Genes: Tter_1347 or MetaCyc_GHMJ_1388_MONOMER
   KEGG R05662, R06173

15. [poly-N-acetyl-D-glucosaminyl-(1->4)-(N-acetyl-D-muramoylpentapeptide)]-diphosphoundecaprenol:[N-acetyl-D-glucosaminyl-(1->4)-N-acetyl-D-muramoylpentapeptide]-diphosphoundecaprenol polysaccharidetransferase (MNXR59664_i), EC 2.4.1.129
   [GlcNAc-(1->4)-Mur2Ac(oyl-L-Ala-g-D-Glu-A2pm-D-Ala-D-Ala)]n-diphosphoundecaprenol + Undecaprenyl diphosphate <=> [GlcNAc-(1->4)-Mur2Ac(oyl-L-Ala-g-D-Glu-A2pm-D-Ala-D-Ala)]n-diphosphoundecaprenol + N-acetylmuramoyl-L-alanyl-D-glutamyl-meso-2,6-diaminopimelyl-D-alanyl-D-alanine-diphosphoundecaprenyl-N-acetylglucosamine  (intracellular)
   Genes: Tter_1376
   KEGG R04519, R06177